Pyrimidine metabolism in Anaerococcus hydrogenalis
Subsystem of 33029.14 (emmamglass/ProbioticsAndWomensHealth), a genome-scale metabolic model of Anaerococcus hydrogenalis. It holds 52 reactions and 47 genes.
The model file names no subsystems; reactions are grouped by the subsystem or pathway that their identifiers have in BiGG, VMH, KEGG or MetaCyc, so a group may be only a fragment of its pathway.
Gene identifiers with a prefix, such as phar:NCTC13077_01036, appear to be sequence matches in KEGG and can belong to other species.

reaction | equation | compartment | EC | gene rule | PMID
rxn38060_c: CARBPSYN-RXN | H2O + 2 ATP + L-Glutamine + H2CO3 -> 2 ADP + Phosphate + L-Glutamate + 2 H+ + Carbamoylphosphate | cytosol | 6.3.5.5 | phar:NCTC13077_01036 or ctc:CTC_01706 or nis:NIS_0499 or haxi:HAALTHF_04080n or nap:C3L23_03640 | -
rxn35448_c: ASPCARBTRANS-RXN | L-Aspartate + Carbamoylphosphate -> N-Carbamoyl-L-aspartate + Phosphate + H+ | cytosol | 2.1.3.2 | apr:Apre_0780 or apr:Apre_0781 | -
rxn35449_c: Dihydroorotase | H+ + N-Carbamoyl-L-aspartate <-> H2O + S-Dihydroorotate | cytosol | 3.5.2.3 | ctet:BN906_00978 | -
rxn01361_c: (S)-Dihydroorotate:Nad+ Oxidoreductase | S-Dihydroorotate + NAD <-> Orotate + NADH + H+ | cytosol | 1.3.1.14, 1.3.3.2 | apr:Apre_0785 or tsu:Tresu_2513 | -
rxn38243_c: OPRT | Orotidylic acid + PPi + H+ <-> PRPP + Orotate | cytosol | 2.4.2.10 | apr:Apre_0786 | -
rxn29942_c: UMP diphosphorylase | Uracil + PRPP -> PPi + H+ + UMP | cytosol | 2.4.2.9 | apr:Apre_0756 | -
rxn31059_c: Rxnqt-4150 | UMP + H2O -> Uridine + Phosphate | cytosol | 3.1.3.5 | mdv:C5Q96_06450 or gpa:GPA_27650 or bana:BARAN1_0251 | -
rxn33463_c: Cytidine Deaminase | H2O + H+ + Cytidine <-> NH3 + Uridine | cytosol | 3.5.4.5 | apr:Apre_0331 or sagp:V193_04415 | -
rxn00715_c: ITP:uridine 5'-phosphotransferase | ITP + Uridine <-> IDP + H+ + UMP | cytosol | 2.7.1.48 | apr:Apre_1281 or amic:Ami3637_07250 or cazo:G3A45_00770 | -
rxn00707_c: ITP:cytidine 5'-phosphotransferase | ITP + Cytidine <-> CMP + H+ + IDP | cytosol | 2.7.1.48 | apr:Apre_1281 or amic:Ami3637_07250 or cazo:G3A45_00770 | -
rxn01679_c: dUTP:uridine 5'-phosphotransferase | Uridine + dUTP <-> H+ + UMP + dUDP | cytosol | 2.7.1.48 | apr:Apre_1281 or amic:Ami3637_07250 or cazo:G3A45_00770 | -
rxn01370_c: dGTP:uridine 5'-phosphotransferase | dGTP + Uridine <-> H+ + UMP + dGDP | cytosol | 2.7.1.48 | apr:Apre_1281 or amic:Ami3637_07250 or cazo:G3A45_00770 | -
rxn38833_c: GTP:uridine 5'-phosphotransferase | GTP + Uridine <-> GDP + H+ + UMP | cytosol | 2.7.1.48 | apr:Apre_1281 or amic:Ami3637_07250 or cazo:G3A45_00770 | -
rxn00712_c: UTP:uridine 5'-phosphotransferase | UTP + Uridine <-> UDP + H+ + UMP | cytosol | 2.7.1.48 | apr:Apre_1281 or amic:Ami3637_07250 or cazo:G3A45_00770 | -
rxn01674_c: dCTP:uridine 5'-phosphotransferase | Uridine + dCTP <-> H+ + UMP + dCDP | cytosol | 2.7.1.48 | apr:Apre_1281 or amic:Ami3637_07250 or cazo:G3A45_00770 | -
rxn01516_c: dTTP:uridine 5'-phosphotransferase | Uridine + TTP <-> H+ + UMP + dTDP | cytosol | 2.7.1.48 | apr:Apre_1281 or amic:Ami3637_07250 or cazo:G3A45_00770 | -
rxn38831_c: ATP:uridine 5'-phosphotransferase | ATP + Uridine <-> ADP + H+ + UMP | cytosol | 2.7.1.48 | apr:Apre_1281 or amic:Ami3637_07250 or cazo:G3A45_00770 | -
rxn01129_c: dATP:uridine 5'-phosphotransferase | dATP + Uridine <-> H+ + UMP + dADP | cytosol | 2.7.1.48 | apr:Apre_1281 or amic:Ami3637_07250 or cazo:G3A45_00770 | -
rxn32095_c: Ump Kinase | ATP + H+ + UMP <-> ADP + UDP | cytosol | 2.7.4.14, 2.7.4.22, 2.7.4.4 | apr:Apre_0646 or apr:Apre_1021 | -
rxn01128_c: dATP:cytidine 5'-phosphotransferase | dATP + Cytidine <-> CMP + H+ + dADP | cytosol | 2.7.1.48 | apr:Apre_1281 or amic:Ami3637_07250 or cazo:G3A45_00770 | -
rxn01515_c: dTTP:cytidine 5'-phosphotransferase | TTP + Cytidine <-> dTDP + CMP + H+ | cytosol | 2.7.1.48 | apr:Apre_1281 or amic:Ami3637_07250 or cazo:G3A45_00770 | -
rxn33672_c: Thymidylate Kinase | ATP + H+ + dTMP <-> ADP + dTDP | cytosol | 2.7.4.12, 2.7.4.13, 2.7.4.9 | apr:Apre_1128 | -
rxn30430_c: 2'-Deoxycytidine diphosphate:oxidized-thioredoxin 2'-oxidoreductase | CDP + trdrd <-> dCDP + H2O + trdox | cytosol | 1.17.4.1 | apr:Apre_1700 or apr:Apre_1696 or pbq:C3V37_05905 | -
rxn01705_c: dCTP:cytidine 5'-phosphotransferase | dCTP + Cytidine <-> CMP + H+ + dCDP | cytosol | 2.7.1.48 | apr:Apre_1281 or amic:Ami3637_07250 or cazo:G3A45_00770 | -
rxn28376_c: Cytidylate Kinase | ATP + H+ + dCMP <-> ADP + dCDP | cytosol | 2.7.4.14, 2.7.4.25 | apr:Apre_1021 | -
rxn32758_c: Thioredoxin Reductase (Nadph) | trdox + NADPH + H+ <-> trdrd + NADP | cytosol | 1.6.4.5, 1.8.1.9 | bts:Btus_0360 or dmt:DESME_05520 or aur:HMPREF9243_0114 or apr:Apre_1720 or rhq:IM25_10240 or anm:GFC28_114 or tnr:Thena_0898 or elm:ELI_0642 or apr:Apre_0764 | -
rxn30431_c: 2'-Deoxyuridine 5'-diphosphate:oxidized-thioredoxin | UDP + trdrd <-> dUDP + H2O + trdox | cytosol | 1.17.4.1 | apr:Apre_1700 or apr:Apre_1696 or pbq:C3V37_05905 | -
rxn01706_c: dUTP:cytidine 5'-phosphotransferase | dUTP + Cytidine <-> CMP + H+ + dUDP | cytosol | 2.7.1.48 | apr:Apre_1281 or amic:Ami3637_07250 or cazo:G3A45_00770 | -
rxn30447_c: ATP:dUMP phosphotransferase | ATP + H+ + dUMP <-> ADP + dUDP | cytosol | 2.7.4.4, 2.7.4.9 | apr:Apre_1128 | -
rxn01510_c: dGTP:cytidine 5'-phosphotransferase | dGTP + Cytidine <-> CMP + H+ + dGDP | cytosol | 2.7.1.48 | apr:Apre_1281 or amic:Ami3637_07250 or cazo:G3A45_00770 | -
rxn01366_c: Uridine:Phosphate Alpha-D-Ribosyltransferase | Phosphate + Uridine <-> Uracil + Ribose 1-phosphate | cytosol | 2.4.2.2, 2.4.2.3 | apr:Apre_0039 | -
rxn01799_c: deoxyuridine:orthophosphate 2-deoxy-D-ribosyltransferase | Deoxyuridine + Phosphate <-> Uracil + deoxyribose-1-phosphate | cytosol | 2.4.2.1, 2.4.2.23, 2.4.2.3 | apr:Apre_0971 or apr:Apre_0039 | -
rxn01146_c: Thymidine:Phosphate Deoxy-Alpha-D-Ribosyltransferase | Phosphate + Thymidine <-> Thymine + deoxyribose-1-phosphate | cytosol | 2.4.2.2, 2.4.2.4 | apr:Apre_0039 | -
rxn01648_c: Cytidine:orthophosphate alpha-D-ribosyltransferase | Cytosine + Ribose 1-phosphate -> Phosphate + Cytidine | cytosol | 2.4.2.2 | apr:Apre_0039 | -
rxn00368_c: UTP:cytidine 5'-phosphotransferase | UTP + Cytidine <-> UDP + CMP + H+ | cytosol | 2.7.1.48 | apr:Apre_1281 or amic:Ami3637_07250 or cazo:G3A45_00770 | -
rxn00365_c: ATP:cytidine 5'-phosphotransferase | ATP + Cytidine <-> ADP + CMP + H+ | cytosol | 2.7.1.-, 2.7.1.213, 2.7.1.48 | apr:Apre_1281 or amic:Ami3637_07250 or cazo:G3A45_00770 | -
rxn00369_c: GTP:cytidine 5'-phosphotransferase | GTP + Cytidine <-> GDP + CMP + H+ | cytosol | 2.7.1.-, 2.7.1.48 | apr:Apre_1281 or amic:Ami3637_07250 or cazo:G3A45_00770 | -
rxn33242_c: CTP synthase | UTP + H2O + ATP + L-Glutamine -> CTP + ADP + Phosphate + L-Glutamate + 2 H+ | cytosol | 6.3.4.2 | hhm:BN341_18130 | -
rxn32058_c: Utp:Ammonia Ligase (Adp-Forming) | ATP + NH3 + UTP -> ADP + Phosphate + CTP + 2 H+ | cytosol | 6.3.4.2 | hhm:BN341_18130 | -
rxn29952_c: 5'-Nucleotidase (Dcmp) | dCMP + H2O -> Deoxycytidine + Phosphate | cytosol | 3.1.3.-, 3.1.3.5 | mdv:C5Q96_06450 or gpa:GPA_27650 or bana:BARAN1_0251 | -
rxn01800_c: Deoxycytidine aminohydrolase | H2O + H+ + Deoxycytidine <-> NH3 + Deoxyuridine | cytosol | 3.5.4.14, 3.5.4.5 | apr:Apre_0331 or sagp:V193_04415 | -
rxn01518_c: ATP:deoxyuridine 5'-phosphotransferase | ATP + Deoxyuridine <-> ADP + H+ + dUMP | cytosol | 2.7.1.21 | apr:Apre_1047 | -
rxn29956_c: 5'-Nucleotidase (Dump) | dUMP + H2O -> Phosphate + Deoxyuridine | cytosol | 3.1.3.5 | mdv:C5Q96_06450 or gpa:GPA_27650 or bana:BARAN1_0251 | -
rxn31917_c: Dcmp Aminohydrolase | H2O + H+ + dCMP <-> NH3 + dUMP | cytosol | 3.5.4.12 | apr:Apre_0433 | -
rxn32556_c: 5,10-Methylenetetrahydrofolate:dUMP C-methyltransferase | 5-10-Methylenetetrahydrofolate + dUMP -> dTMP + Dihydrofolate | cytosol | 2.1.1.45 | bson:S101395_02736 | -
rxn29955_c: 5'-nucleotidase (dTMP) | dTMP + H2O -> Thymidine + Phosphate | cytosol | 3.1.3.35, 3.1.3.5 | mdv:C5Q96_06450 or gpa:GPA_27650 or bana:BARAN1_0251 | -
rxn01143_c: ATP:thymidine 5'-phosphotransferase | Thymidine + ATP <-> dTMP + ADP + H+ | cytosol | 2.7.1.21 | apr:Apre_1047 | -
rxn32982_c: Cytidine-5'-Monophosphate Phosphohydrolase | CMP + H2O -> Cytidine + Phosphate | cytosol | 3.1.3.5, 3.1.3.91 | mdv:C5Q96_06450 or gpa:GPA_27650 or bana:BARAN1_0251 | -
rxn32257_c: Dutp Pyrophosphatase | dUTP + H2O -> PPi + 2 H+ + dUMP | cytosol | 3.6.1.19, 3.6.1.23 | cmed:FE773_04415 or hadh:FRZ61_49710 or apr:Apre_0946 or apr:Apre_0898 | -
rxn27766_c: Cytidylate Kinase | ATP + CMP + H+ <-> ADP + CDP | cytosol | 2.7.4.14, 2.7.4.25 | apr:Apre_1021 | -
rxn38244_c: ODCase | H+ + Orotidylic acid -> CO2 + UMP | cytosol | 4.1.1.23 | apr:Apre_0783 | -
rxn16149_c: 3-Hydroxypropionate:Nadp+ Oxidoreductase | Hydracrylic acid + NADP <-> 3-Oxopropanoate + NADPH + H+ | cytosol | 1.1.1.-, 1.1.1.298 | cbla:CBLAS_0748 | -

Genes: apr:Apre_0971, apr:Apre_0039, apr:Apre_0780, apr:Apre_0781, bts:Btus_0360, dmt:DESME_05520, aur:HMPREF9243_0114, apr:Apre_1720, rhq:IM25_10240, anm:GFC28_114, tnr:Thena_0898, elm:ELI_0642, apr:Apre_0764, apr:Apre_1700, apr:Apre_1696, pbq:C3V37_05905, phar:NCTC13077_01036, ctc:CTC_01706, nis:NIS_0499, haxi:HAALTHF_04080n, nap:C3L23_03640, hhm:BN341_18130, mdv:C5Q96_06450, gpa:GPA_27650, bana:BARAN1_0251, apr:Apre_0331, sagp:V193_04415, cmed:FE773_04415, hadh:FRZ61_49710, apr:Apre_0946, apr:Apre_0898, apr:Apre_1281, amic:Ami3637_07250, cazo:G3A45_00770, apr:Apre_0785, tsu:Tresu_2513, apr:Apre_0786, ctet:BN906_00978, apr:Apre_0433, apr:Apre_0646, apr:Apre_1021, apr:Apre_0783, bson:S101395_02736, apr:Apre_1128, apr:Apre_1047, apr:Apre_0756, cbla:CBLAS_0748